Path2Models BMID000000141887: Reactions with no subsystem (part 7 of 8)
Organism: Frankia alni (strain ACN14a)
960 reactions and 994 genes.

709. MNXR19665_i, EC 3.1.26.5
   a tRNA precursor with a 5' extension and a short 3' extension <-> a single-stranded RNA + a tRNA precursor with a short 3' extension  (intracellular)
   Genes: MetaCyc_GJ82_6782_MONOMER

710. MNXR19663_i, EC 3.1.26.3
   RNase III mRNA processing substrate <-> RNase III processing product mRNA + 2 a single-stranded RNA  (intracellular)
   Genes: MetaCyc_GJ82_5709_MONOMER

711. MNXR24308_i, EC 3.1.26.5
   a tRNA precursor with a 5' extension <-> a single-stranded RNA + an uncharged tRNA  (intracellular)
   Genes: MetaCyc_GJ82_6782_MONOMER

712. MNXR38000_i, EC 2.7.7.56
   ribonucleoside diphosphate + an uncharged tRNA <-> a tRNA precursor with a short 3' extension + phosphate  (intracellular)
   Genes: MetaCyc_GJ82_1476_MONOMER

713. MNXR38002_i, EC 3.1.13.5
   a tRNA precursor with a short 3' extension <-> an uncharged tRNA + a nucleoside monophosphate  (intracellular)
   Genes: MetaCyc_GJ82_2062_MONOMER

714. MNXR36946_i, EC 3.6.1.19
   H2O + ribonucleoside triphosphate <-> H(+) + diphosphate(3-) + a nucleoside monophosphate  (intracellular)
   Genes: MetaCyc_GJ82_6133_MONOMER

715. MNXR61637_i, EC 3.1.11.6
   H2O + single-stranded DNA <-> a single-stranded oligodeoxyribonucleotide + a nucleoside monophosphate  (intracellular)
   Genes: MetaCyc_GJ82_6045_MONOMER or MetaCyc_GJ82_6046_MONOMER

716. MNXR62054_i, EC 3.6.1.9
   H2O + a dinucleotide (nucleic acid) <-> 2 H(+) + 2 a nucleoside monophosphate  (intracellular)
   Genes: MetaCyc_GJ82_5932_MONOMER

717. MNXR61640_i, EC 3.1.13.5
   a nucleoside monophosphate + polynucleotide <-> a tRNA precursor  (intracellular)
   Genes: MetaCyc_GJ82_2062_MONOMER

718. MNXR38001_i, EC 3.1.13.5
   a tRNA precursor with a 5' extension and a short 3' extension <-> a tRNA precursor with a 5' extension + a nucleoside monophosphate  (intracellular)
   Genes: MetaCyc_GJ82_2062_MONOMER

719. MNXR36846_i, EC 3.1.11.2
   DNA <-> DNA + a nucleoside monophosphate  (intracellular)
   Genes: MetaCyc_GJ82_1848_MONOMER

720. MNXR61639_i, EC 3.1.13.3
   H2O + oligonucleotide <-> a nucleoside monophosphate  (intracellular)
   Genes: MetaCyc_GJ82_1729_MONOMER

721. MNXR61647_i, EC 3.1.21.7
   H2O + DNA <-> a 5'-phospho terminated DNA + a 3'-hydroxy terminated DNA  (intracellular)
   Genes: MetaCyc_GJ82_6183_MONOMER

722. MNXR61738_i, EC 3.2.2.21
   DNA + an alkylated nucleobase <-> an alkylated DNA + H2O  (intracellular)
   Genes: MetaCyc_GJ82_5118_MONOMER

723. MNXR36856_i, EC 3.1.21.3
   ATP + DNA <-> ADP + a double stranded DNA with 5'-terminal phosphate + phosphate  (intracellular)
   Genes: MetaCyc_GJ82_1351_MONOMER or MetaCyc_GJ82_1352_MONOMER or MetaCyc_GJ82_4922_MONOMER or MetaCyc_GJ82_4923_MONOMER

724. MNXR21418_i, EC 2.7.7.80
   a carboxy-adenylated small subunit of molybdopterin synthase + diphosphate(3-) <-> a small subunit of molybdopterin synthase + ATP  (intracellular)

725. MNXR63502_i, EC 2.7.7.75
   H(+) + ATP + molybdopterin(3-) <-> diphosphate(3-) + adenylyl-molybdopterin  (intracellular)

726. adenylyl-molybdopterin:molybdate molybdate transferase (AMP-forming), EC 2.10.1.1
   H(+) + molybdic acid + adenylyl-molybdopterin <-> 3 H(+) + AMP + H2O + MoO2-molybdopterin cofactor  (intracellular)

727. MNXR63932_i, EC 2.7.7.41
   H(+) + a 1,2-diacylglycerol-3-phosphate + CTP(3-) <-> diphosphate(3-) + a CDP-2,3,4-saturated-diacylglycerol  (intracellular)
   Genes: MetaCyc_GJ82_5682_MONOMER

728. MNXR63945_i, EC 3.1.7.2
   H(+) + diphosphate(3-) + GTP <-> H(+) + guanosine 3'-diphosphate 5'-triphosphate + H2O  (intracellular)
   Genes: MetaCyc_GJ82_2114_MONOMER

729. MNXR24870_i, EC 2.7.7.59
   diphosphate(3-) + a uridylylated PII protein <-> a PII protein + UTP (3-)  (intracellular)
   Genes: MetaCyc_GJ82_885_MONOMER

730. MNXR24304_i, EC 2.1.3.-
   diphosphate(3-) + AMP + MONOMER0-4166 + phosphate <-> carbamoyl phosphate(2-) + EG10487-MONOMER + ATP  (intracellular)
   Genes: MetaCyc_GJ82_2360_MONOMER

731. MNXR14612_i, EC 2.7.7.48, 2.7.7.6
   diphosphate(3-) + RNA <-> RNA + ribonucleoside triphosphate  (intracellular)
   Genes: MetaCyc_GJ82_6761_MONOMER or MetaCyc_GJ82_1056_MONOMER or MetaCyc_GJ82_1057_MONOMER or MetaCyc_GJ82_1093_MONOMER or MetaCyc_GJ82_5149_MONOMER

732. MNXR17217_i, EC 2.7.7.56, 2.7.7.8
   RNA + ribonucleoside diphosphate <-> RNA + phosphate  (intracellular)
   Genes: MetaCyc_GJ82_1749_MONOMER or MetaCyc_GJ82_5658_MONOMER or MetaCyc_GJ82_1476_MONOMER

733. ATP:nucleoside-diphosphate phosphotransferase, EC 2.7.4.6
   H(+) + ATP + ribonucleoside diphosphate <-> ribonucleoside triphosphate + ADP  (intracellular)
   Genes: MetaCyc_GJ82_1880_MONOMER

734. MNXR57147_i, EC 2.7.7.46
   ribonucleoside triphosphate + gentamicin C1 <-> diphosphate(3-) + 2''-nucleotidylgentamicin  (intracellular)
   Genes: MetaCyc_GJ82_4941_MONOMER

735. MNXR20176_i, EC 6.3.4.15
   a biotinylated [BCCP monomer] + diphosphate(3-) + AMP <-> a [biotin-carboxyl-carrier protein monomer] + ATP + biotin  (intracellular)
   Genes: MetaCyc_GJ82_1192_MONOMER

736. MNXR20434_i, EC 2.7.7.42
   ATP + a glutamine synthase <-> diphosphate(3-) + adenylyl-glutamine synthase  (intracellular)
   Genes: MetaCyc_GJ82_5088_MONOMER

737. 8-oxo-dGTP diphosphohydrolase, EC 3.6.1.55
   H(+) + H2O + 8-oxo-dGTP <-> 2 H(+) + diphosphate(3-) + 8-oxo-dGMP  (intracellular)
   Genes: MetaCyc_GJ82_2422_MONOMER or MetaCyc_GJ82_6032_MONOMER

738. MNXR55347_i, EC 6.2.1.3
   diphosphate(3-) + AMP + α-linolenoyl-CoA <-> CoA + ATP + alpha-linolenate  (intracellular)
   Genes: MetaCyc_GJ82_721_MONOMER or MetaCyc_GJ82_1612_MONOMER or MetaCyc_GJ82_1634_MONOMER or MetaCyc_GJ82_2793_MONOMER or MetaCyc_GJ82_3137_MONOMER or MetaCyc_GJ82_3353_MONOMER or MetaCyc_GJ82_3374_MONOMER or MetaCyc_GJ82_3462_MONOMER or MetaCyc_GJ82_3503_MONOMER or MetaCyc_GJ82_5190_MONOMER or MetaCyc_GJ82_2576_MONOMER or MetaCyc_GJ82_3145_MONOMER or MetaCyc_GJ82_3405_MONOMER or MetaCyc_GJ82_5024_MONOMER

739. MNXR62726_i, EC 6.2.1.3
   diphosphate(3-) + AMP + eicosapentaenoyl-CoA <-> CoA + all-cis-5,8,11,14,17-icosapentaenoate + ATP  (intracellular)
   Genes: MetaCyc_GJ82_721_MONOMER or MetaCyc_GJ82_1612_MONOMER or MetaCyc_GJ82_1634_MONOMER or MetaCyc_GJ82_2793_MONOMER or MetaCyc_GJ82_3137_MONOMER or MetaCyc_GJ82_3353_MONOMER or MetaCyc_GJ82_3374_MONOMER or MetaCyc_GJ82_3462_MONOMER or MetaCyc_GJ82_3503_MONOMER or MetaCyc_GJ82_5190_MONOMER or MetaCyc_GJ82_2576_MONOMER or MetaCyc_GJ82_3145_MONOMER or MetaCyc_GJ82_3405_MONOMER or MetaCyc_GJ82_5024_MONOMER

740. MNXR1994_i, EC 6.2.1.3
   caprate + CoA + ATP <-> diphosphate(3-) + AMP + decanoyl-CoA  (intracellular)
   Genes: MetaCyc_GJ82_721_MONOMER or MetaCyc_GJ82_1612_MONOMER or MetaCyc_GJ82_1634_MONOMER or MetaCyc_GJ82_2793_MONOMER or MetaCyc_GJ82_3137_MONOMER or MetaCyc_GJ82_3353_MONOMER or MetaCyc_GJ82_3374_MONOMER or MetaCyc_GJ82_3462_MONOMER or MetaCyc_GJ82_3503_MONOMER or MetaCyc_GJ82_5190_MONOMER

741. RXN66-483
   a 2-methyl branched 2,3,4-saturated fatty acid: + CoA + ATP <-> a 2-methyl branched 2,3,4-saturated fatty acyl-CoA: + diphosphate(3-) + AMP  (intracellular)
   Genes: MetaCyc_GJ82_721_MONOMER or MetaCyc_GJ82_1612_MONOMER or MetaCyc_GJ82_1634_MONOMER or MetaCyc_GJ82_2793_MONOMER or MetaCyc_GJ82_3137_MONOMER or MetaCyc_GJ82_3353_MONOMER or MetaCyc_GJ82_3374_MONOMER or MetaCyc_GJ82_3462_MONOMER or MetaCyc_GJ82_3503_MONOMER or MetaCyc_GJ82_5190_MONOMER

742. MNXR2015_i, EC 6.2.1.3
   diphosphate(3-) + AMP + linoleoyl-CoA(4-) <-> CoA + linoleate + ATP  (intracellular)
   Genes: MetaCyc_GJ82_721_MONOMER or MetaCyc_GJ82_1612_MONOMER or MetaCyc_GJ82_1634_MONOMER or MetaCyc_GJ82_2793_MONOMER or MetaCyc_GJ82_3137_MONOMER or MetaCyc_GJ82_3353_MONOMER or MetaCyc_GJ82_3374_MONOMER or MetaCyc_GJ82_3462_MONOMER or MetaCyc_GJ82_3503_MONOMER or MetaCyc_GJ82_5190_MONOMER or MetaCyc_GJ82_2576_MONOMER or MetaCyc_GJ82_3145_MONOMER or MetaCyc_GJ82_3405_MONOMER or MetaCyc_GJ82_5024_MONOMER

743. MNXR64141_i, EC 6.2.1.-
   diphosphate(3-) + AMP + a 3-methyl-branched 2,3,4-saturated fatty acyl-CoA <-> CoA + ATP + a 3-methyl-branched 2,3,4-saturated fatty acid  (intracellular)
   Genes: MetaCyc_GJ82_721_MONOMER or MetaCyc_GJ82_1612_MONOMER or MetaCyc_GJ82_1634_MONOMER or MetaCyc_GJ82_2793_MONOMER or MetaCyc_GJ82_3137_MONOMER or MetaCyc_GJ82_3353_MONOMER or MetaCyc_GJ82_3374_MONOMER or MetaCyc_GJ82_3462_MONOMER or MetaCyc_GJ82_3503_MONOMER or MetaCyc_GJ82_5190_MONOMER

744. MNXR55353_i, EC 6.2.1.3
   diphosphate(3-) + (Z)-15-tetracosenoyl-CoA + AMP <-> CoA + ATP + nervonate  (intracellular)
   Genes: MetaCyc_GJ82_721_MONOMER or MetaCyc_GJ82_1612_MONOMER or MetaCyc_GJ82_1634_MONOMER or MetaCyc_GJ82_2793_MONOMER or MetaCyc_GJ82_3137_MONOMER or MetaCyc_GJ82_3353_MONOMER or MetaCyc_GJ82_3374_MONOMER or MetaCyc_GJ82_3462_MONOMER or MetaCyc_GJ82_3503_MONOMER or MetaCyc_GJ82_5190_MONOMER or MetaCyc_GJ82_2576_MONOMER or MetaCyc_GJ82_3145_MONOMER or MetaCyc_GJ82_3405_MONOMER or MetaCyc_GJ82_5024_MONOMER

745. RXN66-480
   phytenate: C20H37O2 + ATP + CoA <-> phytenoyl-CoA: C41H68N7O17P3S + AMP + diphosphate(3-)  (intracellular)
   Genes: MetaCyc_GJ82_721_MONOMER or MetaCyc_GJ82_1612_MONOMER or MetaCyc_GJ82_1634_MONOMER or MetaCyc_GJ82_2793_MONOMER or MetaCyc_GJ82_3137_MONOMER or MetaCyc_GJ82_3353_MONOMER or MetaCyc_GJ82_3374_MONOMER or MetaCyc_GJ82_3462_MONOMER or MetaCyc_GJ82_3503_MONOMER or MetaCyc_GJ82_5190_MONOMER or MetaCyc_GJ82_2576_MONOMER or MetaCyc_GJ82_3145_MONOMER or MetaCyc_GJ82_3405_MONOMER or MetaCyc_GJ82_5024_MONOMER

746. RXN66-484
   pristanate + CoA + ATP <-> pristanoyl-CoA + diphosphate(3-) + AMP  (intracellular)
   Genes: MetaCyc_GJ82_721_MONOMER or MetaCyc_GJ82_1612_MONOMER or MetaCyc_GJ82_1634_MONOMER or MetaCyc_GJ82_2793_MONOMER or MetaCyc_GJ82_3137_MONOMER or MetaCyc_GJ82_3353_MONOMER or MetaCyc_GJ82_3374_MONOMER or MetaCyc_GJ82_3462_MONOMER or MetaCyc_GJ82_3503_MONOMER or MetaCyc_GJ82_5190_MONOMER

747. MNXR22341_i, EC 6.2.1.3
   diphosphate(3-) + AMP + 3-[(3aS,4S,7aS)-7a-methyl-1,5-dioxo-octahydro-1H-inden-4-yl]propanoyl-CoA <-> CoA + ATP + 9,17-dioxo-1,2,3,4,10,19-hexanorandrostan-5-oate  (intracellular)
   Genes: MetaCyc_GJ82_721_MONOMER or MetaCyc_GJ82_1612_MONOMER or MetaCyc_GJ82_1634_MONOMER or MetaCyc_GJ82_2793_MONOMER or MetaCyc_GJ82_3137_MONOMER or MetaCyc_GJ82_3353_MONOMER or MetaCyc_GJ82_3374_MONOMER or MetaCyc_GJ82_3462_MONOMER or MetaCyc_GJ82_3503_MONOMER or MetaCyc_GJ82_5190_MONOMER or MetaCyc_GJ82_2576_MONOMER or MetaCyc_GJ82_3145_MONOMER or MetaCyc_GJ82_3405_MONOMER or MetaCyc_GJ82_5024_MONOMER

748. MNXR9934_i, EC 3.5.4.25, 3.6.1.-, 3.6.1.19, 3.6.1.55, 3.6.1.56
   H2O + 8-oxo-GTP <-> H(+) + diphosphate(3-) + 8-oxo-GMP  (intracellular)

749. MNXR62007_i, EC 6.2.1.-
   diphosphate(3-) + AMP + L-carnitinyl-CoA <-> CoA + (R)-carnitine + ATP  (intracellular)
   Genes: MetaCyc_GJ82_5196_MONOMER

750. L-carnitine hydro-lyase [4-(trimethylammonio)but-2-enoate-forming], EC 4.2.1.89
   (R)-carnitine <-> (E)-4-(trimethylammonio)but-2-enoate + H2O  (intracellular)
   Genes: MetaCyc_GJ82_4607_MONOMER

751. geranylgeranyl-diphosphate:geranylgeranyl-diphosphate geranylgeranyltransferase, EC 2.5.1.-, 2.5.1.99
   2 Geranylgeranyl diphosphate <-> 2 diphosphate(3-) + all-trans-phytoene  (intracellular)
   Genes: MetaCyc_GJ82_1402_MONOMER or MetaCyc_GJ82_1403_MONOMER or MetaCyc_GJ82_2121_MONOMER or MetaCyc_GJ82_5001_MONOMER

752. MNXR62927_i, EC 2.5.1.32
   2 trans,trans,cis-Geranylgeranyl diphosphate <-> 2 diphosphate(3-) + 15-cis-phytoene  (intracellular)
   Genes: MetaCyc_GJ82_1402_MONOMER or MetaCyc_GJ82_1403_MONOMER or MetaCyc_GJ82_2121_MONOMER or MetaCyc_GJ82_5001_MONOMER

753. MNXR24306_i, EC 3.1.26.12
   a polycistronic tRNA precursor <-> a polycistronic tRNA precursor + a tRNA precursor with a 5' extension and a long 3' trailer  (intracellular)

754. MNXR49832_i, EC 2.8.1.7
   L-cysteine zwitterion + a [ThiI sulfur-carrier protein]-L-cysteine <-> a [ThiI sulfur-carrier protein]-S-sulfanylcysteine + L-alanine zwitterion  (intracellular)
   Genes: MetaCyc_GJ82_4491_MONOMER or MetaCyc_GJ82_5767_MONOMER

755. MNXR24016_i
   a ThiI sulfur-carrier protein + AMP + a thiocarboxy-adenylated-[ThiS-Protein] <-> a [ThiI sulfur-carrier protein]-S-sulfanylcysteine + a carboxy-adenylated-[ThiS sulfur-carrier protein]  (intracellular)

756. MNXR21059_i
   2 H2O + N-acetyl-demethylphophinothricin tripeptide <-> 2 L-alanine zwitterion + N-acetyl demethylphosphinothricin  (intracellular)

757. MNXR62056_i, EC 2.8.3.2
   succinate(2-) + oxalyl-CoA(5-) <-> oxalate(2-) + succinyl-CoA  (intracellular)

758. MNXR61630_i, EC 2.8.3.5
   3-oxo monocarboxylic acid + succinyl-CoA <-> 3-oxo-fatty acyl-CoA(4-) + succinate(2-)  (intracellular)
   Genes: MetaCyc_GJ82_2463_MONOMER or MetaCyc_GJ82_2464_MONOMER or MetaCyc_GJ82_3103_MONOMER or MetaCyc_GJ82_3104_MONOMER

759. MNXR64155_i, EC 2.8.3.5
   acetoacetate + succinyl-CoA <-> succinate(2-) + acetoacetyl-CoA  (intracellular)
   Genes: MetaCyc_GJ82_2463_MONOMER or MetaCyc_GJ82_2464_MONOMER or MetaCyc_GJ82_3103_MONOMER or MetaCyc_GJ82_3104_MONOMER

760. MNXR61623_i, EC 2.8.3.9
   acetoacetate + butanoyl-CoA <-> butyrate + acetoacetyl-CoA  (intracellular)

761. MNXR62033_i, EC 5.4.99.2
   (R)-methylmalonyl-CoA <-> succinyl-CoA  (intracellular)
   Genes: MetaCyc_GJ82_4880_MONOMER or MetaCyc_GJ82_4881_MONOMER or MetaCyc_GJ82_5770_MONOMER or MetaCyc_GJ82_5821_MONOMER

762. R09093
   (6R)-5,10-methylenetetrahydrofolate + H2O <-> formaldehyde + (6S)-5,6,7,8-tetrahydrofolate  (intracellular)

763. MNXR22864_i
   H2O + formyl-isoglutamine <-> formate + L-isoglutamine  (intracellular)

764. MNXR3633_i
   H(+) + formate + mycothiol <-> S-formylmycothiol + H2O  (intracellular)

765. Formyl-L-methionyl peptide amidohydrolase, EC 3.5.1.88
   H2O + formyl-L-methionyl peptide <-> H(+) + formate + methionyl peptide  (intracellular)
   Genes: MetaCyc_GJ82_6406_MONOMER or MetaCyc_GJ82_19_MONOMER or MetaCyc_GJ82_2757_MONOMER

766. glycinamide ribonucleotide transformylase, EC 2.1.2.-
   H(+) + N(2)-formyl-N(1)-(5-phospho-D-ribosyl)glycinamide(2-) + ADP + phosphate <-> ATP + formate + N(1)-(5-phospho-D-ribosyl)glycinamide(1-)  (intracellular)

767. MNXR55516_i, EC 1.1.5.3, 1.1.99.5
   Ubiquinone-8 + sn-glycerol 3-phosphate(2-) <-> ubiquinol-8 + glycerone phosphate  (intracellular)
   Genes: MetaCyc_GJ82_1546_MONOMER

768. MNXR21689_i
   fluoroacetaldehyde + glycerone phosphate <-> 5-fluoro-5-deoxy-d-ribulose-1-phosphate  (intracellular)

769. MNXR21688_i, EC 5.3.1.-
   5-fluoro-5-deoxy-D-ribose-1-phosphate <-> 5-fluoro-5-deoxy-d-ribulose-1-phosphate  (intracellular)

770. MNXR63856_i
   sn-glycerol 1-phosphate(2-) + a diacylglycerol prolipoprotein <-> a prolipoprotein + sn-glycerol 3-phosphate(2-)  (intracellular)
   Genes: MetaCyc_GJ82_4896_MONOMER

771. MNXR61799_i, EC 3.4.23.36
   a prolipoprotein + H2O <-> a cleaved lipoprotein signal peptide + lipoprotein  (intracellular)
   Genes: MetaCyc_GJ82_2175_MONOMER

772. MNXR62348_i, EC 3.4.16.4
   a peptidoglycan dimer (meso-diaminopimelate containing) + 2 H2O <-> a peptidoglycan with D,D cross-links (meso-diaminopimelate containing) + 2 D-alanine zwitterion + Undecaprenyl diphosphate  (intracellular)
   Genes: MetaCyc_GJ82_1152_MONOMER

773. MNXR62278_i, EC 3.4.16.4
   H(+) + a peptidoglycan with D,D cross-link (S. aureus) + 4 D-alanine zwitterion + Undecaprenyl diphosphate <-> 2 a peptidoglycan dimer (S. aureus) + 3 H2O  (intracellular)
   Genes: MetaCyc_GJ82_1152_MONOMER

774. MNXR62347_i, EC 2.4.1.129
   H(+) + a peptidoglycan dimer (S. aureus) + Undecaprenyl diphosphate <-> 2 undecaprenyldiphospho-N-acetyl-(N-acetylglucosaminyl)muramoyl-L-alanyl-D-isoglutaminyl-(glycyl)5-L-lysyl-D-alanyl-D-alanine  (intracellular)
   Genes: MetaCyc_GJ82_1884_MONOMER or MetaCyc_GJ82_2157_MONOMER or MetaCyc_GJ82_6756_MONOMER

775. MNXR19851_i, EC 3.4.16.4
   D-alanine zwitterion + a N-acetylglucosamine--N-acetylmuramyl-(tetrapeptide) pyrophosphoryl-undecaprenol <-> a lipid II + H2O  (intracellular)
   Genes: MetaCyc_GJ82_1152_MONOMER

776. MNXR62356_i, EC 3.4.16.-
   H(+) + a peptidoglycan tetramer with L,D cross-links (L-lys-D-Asn-L-Lys) + 4 D-alanine zwitterion + Undecaprenyl diphosphate <-> 2 a peptidoglycan dimer (tetrapeptide) + 3 H2O  (intracellular)

777. MNXR35070_i, EC 3.4.17.14
   D-alanine zwitterion + UDP-N-acetylmuramoyl-L-alanyl-γ-D-glutamyl-L-lysyl-D-alanine <-> UDP-N-acetylmuramoyl-L-alanyl-gamma-D-glutamyl-L-lysyl-D-alanyl-D-alanine(3-) + H2O  (intracellular)

778. MNXR26369_i, EC 6.3.2.10
   H(+) + UDP-N-acetylmuramoyl-L-alanyl-gamma-D-glutamyl-L-lysyl-D-alanyl-D-alanine(3-) + ADP + phosphate <-> ATP + D-alanyl-D-alanine + UDP-N-acetylmuramoyl-L-alanyl-D-gamma-glutamyl-L-lysine(3-)  (intracellular)
   Genes: MetaCyc_GJ82_2159_MONOMER

779. MNXR36198_i, EC 2.7.8.13
   UDP-N-acetylmuramoyl-L-alanyl-gamma-D-glutamyl-L-lysyl-D-alanyl-D-alanine(3-) + ditrans,octacis-undecaprenyl phosphate <-> undecaprenyldiphosphonato-N-acetylmuramoyl-L-alanyl-D-gamma-glutamyl-L-lysyl-D-alanyl-D-alanine + UMP(2-)  (intracellular)
   Genes: MetaCyc_GJ82_2160_MONOMER or MetaCyc_GJ82_5841_MONOMER

780. MNXR61617_i, EC 2.7.8.6
   UMP(2-) + α-D-galactosyl-diphosphoundecaprenol <-> ditrans,octacis-undecaprenyl phosphate + UDP-alpha-D-galactose  (intracellular)
   Genes: MetaCyc_GJ82_2068_MONOMER or MetaCyc_GJ82_6003_MONOMER

781. MNXR37391_i, EC 2.7.8.13
   ditrans,octacis-undecaprenyl phosphate + UDP-N-acetylmuramoyl-L-alanyl-γ-D-glutamyl-L-lysyl-D-alanine <-> N-acetylmuramoyl-L-alanyl-γ-D-glutamyl-L-lysyl- D-alanyl-diphosphoundecaprenol + UMP(2-)  (intracellular)
   Genes: MetaCyc_GJ82_2160_MONOMER or MetaCyc_GJ82_5841_MONOMER

782. MNXR62354_i, EC 2.4.1.227
   H(+) + N-acetylmuramoyl-L-alanyl-D-glutamyl-L-lysyl-D-alanine-diphosphoundecaprenyl-N-acetylglucosamine + UDP <-> N-acetylmuramoyl-L-alanyl-γ-D-glutamyl-L-lysyl- D-alanyl-diphosphoundecaprenol + UDP-N-acetyl-alpha-D-glucosamine(2-)  (intracellular)
   Genes: MetaCyc_GJ82_2163_MONOMER

783. MNXR62270_i, EC 2.4.1.227
   H(+) + N-acetylglucosamine--N-acetylmuramyl-(pentapeptide) pyrophosphoryl-decaprenol + UDP <-> N-acetylmuramoyl-pentapeptide-diphospho-decaprenol + UDP-N-acetyl-alpha-D-glucosamine(2-)  (intracellular)
   Genes: MetaCyc_GJ82_2163_MONOMER

784. MNXR62269_i, EC 2.7.8.-
   UDP-N-acetylmuramoyl-L-alanyl-D-glutamyl-6-carboxy-L-lysyl-D-alanyl-D-alanine + trans,octacis-decaprenyl phosphate <-> N-acetylmuramoyl-pentapeptide-diphospho-decaprenol + UMP(2-)  (intracellular)
   Genes: MetaCyc_GJ82_2160_MONOMER

785. UDP-N-acetyl-D-glucosamine:undecaprenyl-phosphate N-acetyl-D-glucosamine phosphotransferase, EC 2.7.8.33
   UDP-N-acetyl-alpha-D-glucosamine(2-) + ditrans,octacis-undecaprenyl phosphate <-> N-acetyl-D-glucosaminyldiphospho-ditrans,octacis-undecaprenol + UMP(2-)  (intracellular)
   Genes: MetaCyc_GJ82_2018_MONOMER

786. MNXR61538_i, EC 2.4.1.150
   H(+) + UDP + N-acetyl-β-D-glucosaminyl-1,6-β-D-galactosyl-1,4-N-acetyl-D-glucosaminyl-[glycoprotein] <-> UDP-N-acetyl-alpha-D-glucosamine(2-) + β-D-galactosyl-1,4-N-acetyl-β-D-glucosaminyl-[glycoprotein]  (intracellular)
   Genes: MetaCyc_GJ82_6000_MONOMER

787. MNXR21182_i
   4 H2O + 2 a peptidoglycan dimer (mycobacteria) <-> H(+) + a peptidoglycan with D,D cross-links (mycobacteria) + 4 D-alanine zwitterion + ω, mono-trans,octa-cis-decaprenyl diphosphate  (intracellular)
   Genes: MetaCyc_GJ82_6756_MONOMER

788. MNXR21372_i, EC 2.4.1.-
   H(+) + ω, mono-trans,octa-cis-decaprenyl diphosphate + a peptidoglycan dimer (mycobacteria) <-> 2 N-acetylglucosamine--N-acetylmuramyl-(pentapeptide) pyrophosphoryl-decaprenol  (intracellular)
   Genes: MetaCyc_GJ82_6756_MONOMER

789. MNXR21181_i
   4 H2O + 2 a peptidoglycan dimer (mycobacteria) <-> H(+) + a peptidoglycan with L,D cross-links (mycobacteria) + 4 D-alanine zwitterion + ω, mono-trans,octa-cis-decaprenyl diphosphate  (intracellular)

790. MNXR62358_i, EC 3.4.16.4
   H(+) + a peptidoglycan with D,D cross-link (E. faecium) + 4 D-alanine zwitterion + Undecaprenyl diphosphate <-> 2 a peptidoglycan dimer (E. faeciums) + 3 H2O  (intracellular)
   Genes: MetaCyc_GJ82_1152_MONOMER

791. MNXR62357_i, EC 2.4.1.129
   H(+) + a peptidoglycan dimer (E. faeciums) + Undecaprenyl diphosphate <-> 2 N-acetylmuramoyl-L-alanyl-D-isoglutaminyl-N-(β-D-asparaginyl)-L-lysyl-D-alanyl-D-alanine-diphosphoundecaprenyl-N-acetylglucosamine  (intracellular)
   Genes: MetaCyc_GJ82_1884_MONOMER or MetaCyc_GJ82_2157_MONOMER or MetaCyc_GJ82_6756_MONOMER

792. MNXR61525_i, EC 2.4.1.129
   undecaprenyldiphosphonato-N-acetyl-(N-acetylglucosaminyl)muramoyl-L-alanyl-gamma-D-glutamyl-L-lysyl-D-alanyl-D-alanine + peptidoglycan <-> peptidoglycan + Undecaprenyl diphosphate  (intracellular)
   Genes: MetaCyc_GJ82_1884_MONOMER or MetaCyc_GJ82_2157_MONOMER or MetaCyc_GJ82_6756_MONOMER

793. MNXR61806_i, EC 3.4.24.32, 3.5.1.28
   H2O + peptidoglycan <-> N-acetylmuramate + a peptide  (intracellular)
   Genes: MetaCyc_GJ82_2752_MONOMER or MetaCyc_GJ82_6553_MONOMER or MetaCyc_GJ82_6773_MONOMER

794. MNXR61856_i, EC 3.4.19.1
   2 H(+) + an N-acylated amino acid + a peptide <-> an N-acylated peptide + H2O  (intracellular)
   Genes: MetaCyc_GJ82_4422_MONOMER

795. MNXR61744_i, EC 3.4.11.18
   H2O + a protein with N-terminal methionine <-> L-methionine zwitterion + a peptide  (intracellular)
   Genes: MetaCyc_GJ82_1087_MONOMER or MetaCyc_GJ82_3688_MONOMER

796. MNXR61786_i, EC 3.4.21.89
   H2O + a peptide with a leader sequence <-> a leader sequence + a peptide  (intracellular)
   Genes: MetaCyc_GJ82_5693_MONOMER

797. MNXR61807_i, EC 3.4.24.-, 3.4.24.55, 3.4.24.76, 3.4.24.77
   H2O + protein polypeptide chain <-> a peptide  (intracellular)
   Genes: MetaCyc_GJ82_3190_MONOMER

798. MNXR61783_i, EC 3.4.21.83, 3.4.24.16, 3.4.24.70
   oligopeptide <-> a peptide  (intracellular)
   Genes: MetaCyc_GJ82_3190_MONOMER

799. MNXR61742_i, EC 3.4.11.15, 3.4.11.20, 3.4.11.21, 3.4.11.3, 3.4.11.6, 3.4.18.1, 3.4.21.-, 3.4.21.1, 3.4.21.10, 3.4.21.100, 3.4.21.102, 3.4.21.103, 3.4.21.106, 3.4.21.107, 3.4.21.108, 3.4.21.109, 3.4.21.112, 3.4.21.117, 3.4.21.118, 3.4.21.12, 3.4.21.19, 3.4.21.2, 3.4.21.20, 3.4.21.25, 3.4.21.26, 3.4.21.3, 3.4.21.34, 3.4.21.35, 3.4.21.36, 3.4.21.37, 3.4.21.39, 3.4.21.4, 3.4.21.48, 3.4.21.49, 3.4.21.50, 3.4.21.53, 3.4.21.57, 3.4.21.59, 3.4.21.61, 3.4.21.62, 3.4.21.63, 3.4.21.64, 3.4.21.65, 3.4.21.66, 3.4.21.67, 3.4.21.70, 3.4.21.71, 3.4.21.76, 3.4.21.78, 3.4.21.79, 3.4.21.80, 3.4.21.81, 3.4.21.82, 3.4.21.90, 3.4.21.91, 3.4.21.92, 3.4.21.93, 3.4.21.94, 3.4.21.96, 3.4.21.97, 3.4.21.99, 3.4.22.1, 3.4.22.10, 3.4.22.15, 3.4.22.16, 3.4.22.2, 3.4.22.25, 3.4.22.27, 3.4.22.3, 3.4.22.30, 3.4.22.31, 3.4.22.32, 3.4.22.33, 3.4.22.34, 3.4.22.35, 3.4.22.37, 3.4.22.38, 3.4.22.39, 3.4.22.41, 3.4.22.42, 3.4.22.43, 3.4.22.44, 3.4.22.46, 3.4.22.47, 3.4.22.48, 3.4.22.50, 3.4.22.51, 3.4.22.52, 3.4.22.6, 3.4.22.67, 3.4.22.7, 3.4.22.8, 3.4.23.1, 3.4.23.12, 3.4.23.16, 3.4.23.18, 3.4.23.19, 3.4.23.2, 3.4.23.20, 3.4.23.21, 3.4.23.22, 3.4.23.23, 3.4.23.24, 3.4.23.25, 3.4.23.26, 3.4.23.28, 3.4.23.29, 3.4.23.3, 3.4.23.30, 3.4.23.31, 3.4.23.32, 3.4.23.34, 3.4.23.40, 3.4.23.41, 3.4.23.42, 3.4.23.44, 3.4.23.47, 3.4.23.49, 3.4.23.5, 3.4.24.1, 3.4.24.11, 3.4.24.12, 3.4.24.15, 3.4.24.17, 3.4.24.18, 3.4.24.20, 3.4.24.21, 3.4.24.22, 3.4.24.23, 3.4.24.24, 3.4.24.25, 3.4.24.26, 3.4.24.27, 3.4.24.28, 3.4.24.29, 3.4.24.30, 3.4.24.31, 3.4.24.33, 3.4.24.34, 3.4.24.35, 3.4.24.36, 3.4.24.37, 3.4.24.38, 3.4.24.39, 3.4.24.40, 3.4.24.41, 3.4.24.42, 3.4.24.43, 3.4.24.44, 3.4.24.45, 3.4.24.46, 3.4.24.47, 3.4.24.48, 3.4.24.49, 3.4.24.50, 3.4.24.51, 3.4.24.52, 3.4.24.53, 3.4.24.54, 3.4.24.6, 3.4.24.60, 3.4.24.61, 3.4.24.62, 3.4.24.63, 3.4.24.65, 3.4.24.66, 3.4.24.67, 3.4.24.69, 3.4.24.72, 3.4.24.73, 3.4.24.74, 3.4.24.78, 3.4.24.81, 3.4.24.83, 3.4.24.85, 3.4.25.1, 5.3.4.1
   protein polypeptide chain <-> a peptide  (intracellular)
   Genes: MetaCyc_GJ82_3190_MONOMER or MetaCyc_GJ82_5986_MONOMER or MetaCyc_GJ82_6028_MONOMER or MetaCyc_GJ82_6158_MONOMER or MetaCyc_GJ82_1732_MONOMER or MetaCyc_GJ82_825_MONOMER or MetaCyc_GJ82_3199_MONOMER or MetaCyc_GJ82_1875_MONOMER or MetaCyc_GJ82_1876_MONOMER or MetaCyc_GJ82_4207_MONOMER or MetaCyc_GJ82_4208_MONOMER or MetaCyc_GJ82_6132_MONOMER or MetaCyc_GJ82_2826_MONOMER or MetaCyc_GJ82_2829_MONOMER or MetaCyc_GJ82_2182_MONOMER

800. MNXR61739_i, EC 3.4.11.1, 3.4.11.14, 3.4.11.16, 3.4.11.9, 3.4.16.5, 3.4.17.1, 3.4.17.18, 3.4.17.19
   H2O + a peptide <-> an L-amino acid + a peptide  (intracellular)
   Genes: MetaCyc_GJ82_5593_MONOMER or MetaCyc_GJ82_1578_MONOMER or MetaCyc_GJ82_5074_MONOMER or MetaCyc_GJ82_5992_MONOMER

801. MNXR61741_i, EC 3.4.11.-, 3.4.11.13, 3.4.11.22, 3.4.11.23
   H2O + protein polypeptide chain <-> an L-amino acid + a peptide  (intracellular)
   Genes: MetaCyc_GJ82_1578_MONOMER

802. MNXR61747_i, EC 3.4.11.5
   L-proline + a peptide <-> a L-prolyl peptide + H2O  (intracellular)
   Genes: MetaCyc_GJ82_6117_MONOMER or MetaCyc_GJ82_529_MONOMER

803. MNXR61809_i, EC 3.4.24.57
   H2O + a O-sialoglycoprotein <-> a peptide  (intracellular)
   Genes: MetaCyc_GJ82_2755_MONOMER

804. MNXR63920_i, EC 2.4.1.129
   H(+) + a peptidoglycan dimer (meso-diaminopimelate containing) + Undecaprenyl diphosphate <-> 2 N-acetylmuramoyl-L-alanyl-D-glutamyl-meso-2,6-diaminopimelyl-D-alanyl-D-alanine-diphosphoundecaprenyl-N-acetylglucosamine  (intracellular)
   Genes: MetaCyc_GJ82_1884_MONOMER or MetaCyc_GJ82_2157_MONOMER or MetaCyc_GJ82_6756_MONOMER

805. MNXR444_i, EC 4.2.1.3
   H2O + cis-aconitate(3-) <-> D-threo-isocitrate(3-)  (intracellular)
   Genes: MetaCyc_GJ82_2028_MONOMER or MetaCyc_GJ82_3240_MONOMER

806. RXN-14047
   citrate <-> D-threo-isocitrate(3-)  (intracellular)
   Genes: MetaCyc_GJ82_2028_MONOMER or MetaCyc_GJ82_3240_MONOMER

807. MNXR61872_i, EC 3.5.1.14
   H2O + an N-acylated aliphatic-L-amino acid <-> fatty acid anion + an aliphatic L-amino acid  (intracellular)
   Genes: MetaCyc_GJ82_4750_MONOMER

808. Acyl-CoA hydrolase, EC 3.1.2.18, 3.1.2.19, 3.1.2.20
   H2O + acyl-CoA <-> H(+) + CoA + fatty acid anion  (intracellular)
   Genes: MetaCyc_GJ82_4698_MONOMER

809. MNXR24137_i, EC 3.2.2.27
   uracil + an AP(apurinic or apyrimidinic) site created by glycosylic bond cleavage <-> a DNA with uracil  (intracellular)
   Genes: MetaCyc_GJ82_6127_MONOMER

810. MNXR21687_i, EC 2.4.2.1
   5'-deoxy-5'-fluoroadenosine + phosphate <-> 5-fluoro-5-deoxy-D-ribose-1-phosphate + adenine  (intracellular)
   Genes: MetaCyc_GJ82_3943_MONOMER or MetaCyc_GJ82_1180_MONOMER

811. MNXR61974_i, EC 2.5.1.18
   H(+) + 2,4-dinitrophenyl-S-glutathione + Cl(-) <-> 1-chloro-2,4-dinitrobenzene + glutathione  (intracellular)
   Genes: MetaCyc_GJ82_6071_MONOMER

812. MNXR20437_i, EC 2.5.1.18
   glutathione + RX <-> HX + a glutathione-toxin conjugate  (intracellular)
   Genes: MetaCyc_GJ82_6071_MONOMER

813. MNXR63158_i, EC 2.5.1.18
   glutathione + 4-hydroxynon-2-enal <-> 4-hydroxy-2-nonenal-glutathione conjugate  (intracellular)
   Genes: MetaCyc_GJ82_6071_MONOMER

814. chloride:hydrogen-peroxide oxidoreductase, EC 1.11.1.10, 1.11.1.-
   2 H2O + chloride salt <-> H(+) + hydrogen peroxide + A + Cl(-)  (intracellular)
   Genes: MetaCyc_GJ82_2762_MONOMER

815. MNXR61712_i, EC 3.2.1.52
   an N-acetyl-β-D-hexosaminide + H2O <-> an N-acetyl-β-D-hexosamine + A  (intracellular)
   Genes: MetaCyc_GJ82_827_MONOMER or MetaCyc_GJ82_864_MONOMER

816. MNXR22800_i
   2 a biotinylated [BCCP monomer] <-> a biotinylated [BCCP dimer]  (intracellular)

817. MNXR63834_i, EC 2.3.1.176
   CoA + 3α,7α-dihydroxy-24-oxo-5β-cholestanoyl CoA <-> chenodeoxycholoyl-CoA + propanoyl-CoA  (intracellular)
   Genes: MetaCyc_GJ82_2468_MONOMER

818. MNXR61505_i, EC 2.3.1.176
   CoA + 3alpha,7alpha,12alpha-trihydroxy-24-oxo-5beta-cholestan-26-oyl-CoA(4-) <-> choloyl-CoA + propanoyl-CoA  (intracellular)
   Genes: MetaCyc_GJ82_2468_MONOMER

819. MNXR62082_i, EC 2.3.1.-
   phosphate + propanoyl-CoA <-> CoA + propanoyl phosphate  (intracellular)

820. MNXR62182_i, EC 2.4.1.17
   UDP + tetraiodothyroacetate ester glucuronide <-> UDP-alpha-D-glucuronate(3-) + tetraiodothyroacetate  (intracellular)
   Genes: MetaCyc_GJ82_1526_MONOMER or MetaCyc_GJ82_2859_MONOMER or MetaCyc_GJ82_2866_MONOMER

821. MNXR62181_i, EC 2.4.1.17
   H(+) + UDP + tetraiodothyroacetate ether glucuronide <-> UDP-alpha-D-glucuronate(3-) + tetraiodothyroacetate  (intracellular)
   Genes: MetaCyc_GJ82_1526_MONOMER or MetaCyc_GJ82_2859_MONOMER or MetaCyc_GJ82_2866_MONOMER

822. MNXR58379_i, EC 2.4.1.17
   H(+) + UDP + mycophenolic acid phenolic glucuronide <-> mycophenolate + UDP-alpha-D-glucuronate(3-)  (intracellular)
   Genes: MetaCyc_GJ82_1526_MONOMER or MetaCyc_GJ82_2859_MONOMER or MetaCyc_GJ82_2866_MONOMER

823. MNXR58378_i, EC 2.4.1.17
   UDP + mycophenolic acid O-acyl-glucuronide <-> mycophenolate + UDP-alpha-D-glucuronate(3-)  (intracellular)
   Genes: MetaCyc_GJ82_1526_MONOMER or MetaCyc_GJ82_2859_MONOMER or MetaCyc_GJ82_2866_MONOMER

824. MNXR63657_i, EC 2.4.1.17
   H(+) + UDP + oleanolate 3 beta-D-glucuronoside <-> oleanolate + UDP-alpha-D-glucuronate(3-)  (intracellular)
   Genes: MetaCyc_GJ82_1526_MONOMER or MetaCyc_GJ82_2859_MONOMER or MetaCyc_GJ82_2866_MONOMER